Reactions with no subsystem in an organism or community that the file does not name (part 14 of 15)
Subsystem of P_putida_iJP962 (ankueken/SCC), a genome-scale metabolic model of an organism or community that the file does not name. It holds 3667 reactions and 905 genes.

reaction | equation | compartment | EC | gene rule | PMID
Enzyme_GPR_138_Import_Export_rev: Enzyme GPR 138 Import Export | -> Enzyme_GPR_138 | several | - | unknown gene | -
Enzyme_GPR_139_Import_Export_rev: Enzyme GPR 139 Import Export | -> Enzyme_GPR_139 | several | - | unknown gene | -
Enzyme_GPR_140_Import_Export_rev: Enzyme GPR 140 Import Export | -> Enzyme_GPR_140 | several | - | unknown gene | -
Enzyme_GPR_141_Import_Export_rev: Enzyme GPR 141 Import Export | -> Enzyme_GPR_141 | several | - | unknown gene | -
Enzyme_GPR_142_Import_Export_rev: Enzyme GPR 142 Import Export | -> Enzyme_GPR_142 | several | - | unknown gene | -
Enzyme_GPR_143_Import_Export_rev: Enzyme GPR 143 Import Export | -> Enzyme_GPR_143 | several | - | unknown gene | -
Enzyme_GPR_144_Import_Export_rev: Enzyme GPR 144 Import Export | -> Enzyme_GPR_144 | several | - | unknown gene | -
EX_EC0007_k1: EX EC0007_k1 | Oxygen[e] + Enzyme_GPR_144 -> Enzyme_GPR_144_complex | several | - | Empty_grRule_121 | -
EX_EC0007_k1_rev: EX EC0007_k1 | Enzyme_GPR_144_complex -> Oxygen[e] + Enzyme_GPR_144 | several | - | Empty_grRule_121 | -
RR08670_k1: O2t_k1 | Oxygen[e] + Enzyme_GPR_147 -> Enzyme_GPR_147_complex | several | - | Empty_grRule_14 | -
RR08670_k1_rev: O2t_k1 | Enzyme_GPR_147_complex -> Oxygen[e] + Enzyme_GPR_147 | several | - | Empty_grRule_14 | -
RR08670_k2_rev: O2t_k2 | Oxygen + Enzyme_GPR_147 -> Enzyme_GPR_147_complex | several | - | Empty_grRule_14 | -
RR08670_k2: O2t_k2 | Enzyme_GPR_147_complex -> Oxygen + Enzyme_GPR_147 | several | - | Empty_grRule_14 | -
Enzyme_GPR_147_Import_Export | Enzyme_GPR_147 -> | several | - | unknown gene | -
EX_EC0007_k2_rev: EX EC0007_k2 | Enzyme_GPR_144 -> Enzyme_GPR_144_complex | several | - | Empty_grRule_121 | -
EX_EC0007_k2: EX EC0007_k2 | Enzyme_GPR_144_complex -> Enzyme_GPR_144 | several | - | Empty_grRule_121 | -
Enzyme_GPR_144_Import_Export | Enzyme_GPR_144 -> | several | - | unknown gene | -
Enzyme_GPR_145_Import_Export_rev: Enzyme GPR 145 Import Export | -> Enzyme_GPR_145 | several | - | unknown gene | -
Enzyme_GPR_146_Import_Export_rev: Enzyme GPR 146 Import Export | -> Enzyme_GPR_146 | several | - | unknown gene | -
RR10027_k1: Glycoaldehydye reversible transport_k1 | Glycolaldehyde[e] + Enzyme_GPR_146 -> Enzyme_GPR_146_complex | several | - | Empty_grRule_13 | -
RR10027_k1_rev: Glycoaldehydye reversible transport_k1 | Enzyme_GPR_146_complex -> Glycolaldehyde[e] + Enzyme_GPR_146 | several | - | Empty_grRule_13 | -
EX_EC0221_k1: EX EC0221_k1 | Glycolaldehyde[e] + Enzyme_GPR_225 -> Enzyme_GPR_225_complex | several | - | Empty_grRule_85 | -
EX_EC0221_k1_rev: EX EC0221_k1 | Enzyme_GPR_225_complex -> Glycolaldehyde[e] + Enzyme_GPR_225 | several | - | Empty_grRule_85 | -
EX_EC0221_k2_rev: EX EC0221_k2 | Enzyme_GPR_225 -> Enzyme_GPR_225_complex | several | - | Empty_grRule_85 | -
EX_EC0221_k2: EX EC0221_k2 | Enzyme_GPR_225_complex -> Enzyme_GPR_225 | several | - | Empty_grRule_85 | -
Enzyme_GPR_225_Import_Export | Enzyme_GPR_225 -> | several | - | unknown gene | -
RR10027_k2_rev: Glycoaldehydye reversible transport_k2 | Glycolaldehyde + Enzyme_GPR_146 -> Enzyme_GPR_146_complex | several | - | Empty_grRule_13 | -
RR10027_k2: Glycoaldehydye reversible transport_k2 | Enzyme_GPR_146_complex -> Glycolaldehyde + Enzyme_GPR_146 | several | - | Empty_grRule_13 | -
Enzyme_GPR_146_Import_Export | Enzyme_GPR_146 -> | several | - | unknown gene | -
Enzyme_GPR_147_Import_Export_rev: Enzyme GPR 147 Import Export | -> Enzyme_GPR_147 | several | - | unknown gene | -
Enzyme_GPR_148_Import_Export_rev: Enzyme GPR 148 Import Export | -> Enzyme_GPR_148 | several | - | unknown gene | -
Enzyme_GPR_149_Import_Export_rev: Enzyme GPR 149 Import Export | -> Enzyme_GPR_149 | several | - | unknown gene | -
Enzyme_GPR_150_Import_Export_rev: Enzyme GPR 150 Import Export | -> Enzyme_GPR_150 | several | - | unknown gene | -
IR08984_k1: atp consumption proxy_k1 | H2O + ATP + Enzyme_GPR_150 -> Enzyme_GPR_150_complex | several | - | Empty_grRule_17 | -
IR08984_k1_rev: atp consumption proxy_k1 | Enzyme_GPR_150_complex -> H2O + ATP + Enzyme_GPR_150 | several | - | Empty_grRule_17 | -
Enzyme_GPR_150_Import_Export | Enzyme_GPR_150 -> | several | - | unknown gene | -
IR08984_k2: atp consumption proxy_k2 | Enzyme_GPR_150_complex -> ADP + Orthophosphate + H+ + Enzyme_GPR_150 | several | - | Empty_grRule_17 | -
Enzyme_GPR_151_Import_Export_rev: Enzyme GPR 151 Import Export | -> Enzyme_GPR_151 | several | - | unknown gene | -
Enzyme_GPR_152_Import_Export_rev: Enzyme GPR 152 Import Export | -> Enzyme_GPR_152 | several | - | unknown gene | -
Enzyme_GPR_153_Import_Export_rev: Enzyme GPR 153 Import Export | -> Enzyme_GPR_153 | several | - | unknown gene | -
Enzyme_GPR_154_Import_Export_rev: Enzyme GPR 154 Import Export | -> Enzyme_GPR_154 | several | - | unknown gene | -
Enzyme_GPR_155_Import_Export_rev: Enzyme GPR 155 Import Export | -> Enzyme_GPR_155 | several | - | unknown gene | -
Enzyme_GPR_156_Import_Export_rev: Enzyme GPR 156 Import Export | -> Enzyme_GPR_156 | several | - | unknown gene | -
IR08789_k1: L-methionine transport via ABC system_k1 | L-Methionine[e] + H2O + ATP + Enzyme_GPR_156 -> Enzyme_GPR_156_complex | several | - | Empty_grRule_22 | -
IR08789_k1_rev: L-methionine transport via ABC system_k1 | Enzyme_GPR_156_complex -> L-Methionine[e] + H2O + ATP + Enzyme_GPR_156 | several | - | Empty_grRule_22 | -
EX_EC0058_k1: EX EC0058_k1 | L-Methionine[e] + Enzyme_GPR_220 -> Enzyme_GPR_220_complex | several | - | Empty_grRule_80 | -
EX_EC0058_k1_rev: EX EC0058_k1 | Enzyme_GPR_220_complex -> L-Methionine[e] + Enzyme_GPR_220 | several | - | Empty_grRule_80 | -
EX_EC0058_k2_rev: EX EC0058_k2 | Enzyme_GPR_220 -> Enzyme_GPR_220_complex | several | - | Empty_grRule_80 | -
EX_EC0058_k2: EX EC0058_k2 | Enzyme_GPR_220_complex -> Enzyme_GPR_220 | several | - | Empty_grRule_80 | -
Enzyme_GPR_220_Import_Export | Enzyme_GPR_220 -> | several | - | unknown gene | -
Enzyme_GPR_156_Import_Export | Enzyme_GPR_156 -> | several | - | unknown gene | -
IR08789_k2: L-methionine transport via ABC system_k2 | Enzyme_GPR_156_complex -> L-Methionine + ADP + Orthophosphate + H+ + Enzyme_GPR_156 | several | - | Empty_grRule_22 | -
Enzyme_GPR_157_Import_Export_rev: Enzyme GPR 157 Import Export | -> Enzyme_GPR_157 | several | - | unknown gene | -
Enzyme_GPR_158_Import_Export_rev: Enzyme GPR 158 Import Export | -> Enzyme_GPR_158 | several | - | unknown gene | -
Enzyme_GPR_159_Import_Export_rev: Enzyme GPR 159 Import Export | -> Enzyme_GPR_159 | several | - | unknown gene | -
Enzyme_GPR_160_Import_Export_rev: Enzyme GPR 160 Import Export | -> Enzyme_GPR_160 | several | - | unknown gene | -
Enzyme_GPR_161_Import_Export_rev: Enzyme GPR 161 Import Export | -> Enzyme_GPR_161 | several | - | unknown gene | -
Enzyme_GPR_162_Import_Export_rev: Enzyme GPR 162 Import Export | -> Enzyme_GPR_162 | several | - | unknown gene | -
Enzyme_GPR_163_Import_Export_rev: Enzyme GPR 163 Import Export | -> Enzyme_GPR_163 | several | - | unknown gene | -
Enzyme_GPR_164_Import_Export_rev: Enzyme GPR 164 Import Export | -> Enzyme_GPR_164 | several | - | unknown gene | -
Enzyme_GPR_165_Import_Export_rev: Enzyme GPR 165 Import Export | -> Enzyme_GPR_165 | several | - | unknown gene | -
Enzyme_GPR_166_Import_Export_rev: Enzyme GPR 166 Import Export | -> Enzyme_GPR_166 | several | - | unknown gene | -
Enzyme_GPR_167_Import_Export_rev: Enzyme GPR 167 Import Export | -> Enzyme_GPR_167 | several | - | unknown gene | -
Enzyme_GPR_168_Import_Export_rev: Enzyme GPR 168 Import Export | -> Enzyme_GPR_168 | several | - | unknown gene | -
Enzyme_GPR_169_Import_Export_rev: Enzyme GPR 169 Import Export | -> Enzyme_GPR_169 | several | - | unknown gene | -
Enzyme_GPR_170_Import_Export_rev: Enzyme GPR 170 Import Export | -> Enzyme_GPR_170 | several | - | unknown gene | -
Enzyme_GPR_171_Import_Export_rev: Enzyme GPR 171 Import Export | -> Enzyme_GPR_171 | several | - | unknown gene | -
Enzyme_GPR_172_Import_Export_rev: Enzyme GPR 172 Import Export | -> Enzyme_GPR_172 | several | - | unknown gene | -
Enzyme_GPR_173_Import_Export_rev: Enzyme GPR 173 Import Export | -> Enzyme_GPR_173 | several | - | unknown gene | -
Enzyme_GPR_174_Import_Export_rev: Enzyme GPR 174 Import Export | -> Enzyme_GPR_174 | several | - | unknown gene | -
Enzyme_GPR_175_Import_Export_rev: Enzyme GPR 175 Import Export | -> Enzyme_GPR_175 | several | - | unknown gene | -
Enzyme_GPR_176_Import_Export_rev: Enzyme GPR 176 Import Export | -> Enzyme_GPR_176 | several | - | unknown gene | -
Enzyme_GPR_177_Import_Export_rev: Enzyme GPR 177 Import Export | -> Enzyme_GPR_177 | several | - | unknown gene | -
Enzyme_GPR_178_Import_Export_rev: Enzyme GPR 178 Import Export | -> Enzyme_GPR_178 | several | - | unknown gene | -
IR08425_k1: Dihydroneopterin phosphate +H2O -< 2-Amino-4-hydroxy-6-(D-erythro-1,2,3-trihydroxypropyl)-7,8-dihydropteridine + Orthophosphate_k1 | H2O + Dihydroneopterin phosphate + Enzyme_GPR_178 -> Enzyme_GPR_178_complex | several | - | Empty_grRule_42 | -
IR08425_k1_rev: Dihydroneopterin phosphate +H2O -< 2-Amino-4-hydroxy-6-(D-erythro-1,2,3-trihydroxypropyl)-7,8-dihydropteridine + Orthophosphate_k1 | Enzyme_GPR_178_complex -> H2O + Dihydroneopterin phosphate + Enzyme_GPR_178 | several | - | Empty_grRule_42 | -
Enzyme_GPR_178_Import_Export | Enzyme_GPR_178 -> | several | - | unknown gene | -
IR08425_k2: Dihydroneopterin phosphate +H2O -< 2-Amino-4-hydroxy-6-(D-erythro-1,2,3-trihydroxypropyl)-7,8-dihydropteridine + Orthophosphate_k2 | Enzyme_GPR_178_complex -> Orthophosphate + 2-Amino-4-hydroxy-6-(D-erythro-1,2,3-trihydroxypropyl)-7,8-dihydropteridine + Enzyme_GPR_178 | several | - | Empty_grRule_42 | -
IR02020_k1: 2-Amino-4-hydroxy-6-(D-erythro-1,2,3-trihydroxypropyl)-7,8-dihydropteridine glycolaldehyde-lyase_k1 | 2-Amino-4-hydroxy-6-(D-erythro-1,2,3-trihydroxypropyl)-7,8-dihydropteridine + Enzyme_GPR_276 -> Enzyme_GPR_276_complex | several | - | PP0392 | -
IR02020_k1_rev: 2-Amino-4-hydroxy-6-(D-erythro-1,2,3-trihydroxypropyl)-7,8-dihydropteridine glycolaldehyde-lyase_k1 | Enzyme_GPR_276_complex -> 2-Amino-4-hydroxy-6-(D-erythro-1,2,3-trihydroxypropyl)-7,8-dihydropteridine + Enzyme_GPR_276 | several | - | PP0392 | -
Enzyme_GPR_276_Import_Export | Enzyme_GPR_276 -> | several | - | unknown gene | -
IR02020_k2: 2-Amino-4-hydroxy-6-(D-erythro-1,2,3-trihydroxypropyl)-7,8-dihydropteridine glycolaldehyde-lyase_k2 | Enzyme_GPR_276_complex -> Glycolaldehyde + 2-Amino-4-hydroxy-6-hydroxymethyl-7,8-dihydropteridine + H+ + Enzyme_GPR_276 | several | - | PP0392 | -
Enzyme_GPR_179_Import_Export_rev: Enzyme GPR 179 Import Export | -> Enzyme_GPR_179 | several | - | unknown gene | -
Enzyme_GPR_180_Import_Export_rev: Enzyme GPR 180 Import Export | -> Enzyme_GPR_180 | several | - | unknown gene | -
Enzyme_GPR_181_Import_Export_rev: Enzyme GPR 181 Import Export | -> Enzyme_GPR_181 | several | - | unknown gene | -
Enzyme_GPR_182_Import_Export_rev: Enzyme GPR 182 Import Export | -> Enzyme_GPR_182 | several | - | unknown gene | -
Enzyme_GPR_183_Import_Export_rev: Enzyme GPR 183 Import Export | -> Enzyme_GPR_183 | several | - | unknown gene | -
Enzyme_GPR_184_Import_Export_rev: Enzyme GPR 184 Import Export | -> Enzyme_GPR_184 | several | - | unknown gene | -
Enzyme_GPR_185_Import_Export_rev: Enzyme GPR 185 Import Export | -> Enzyme_GPR_185 | several | - | unknown gene | -
Enzyme_GPR_186_Import_Export_rev: Enzyme GPR 186 Import Export | -> Enzyme_GPR_186 | several | - | unknown gene | -
Enzyme_GPR_187_Import_Export_rev: Enzyme GPR 187 Import Export | -> Enzyme_GPR_187 | several | - | unknown gene | -
Enzyme_GPR_188_Import_Export_rev: Enzyme GPR 188 Import Export | -> Enzyme_GPR_188 | several | - | unknown gene | -
IR04050_k1: 2-Amino-4-hydroxy-6-(erythro-1,2,3-trihydroxypropyl)dihydropteridine triphosphate + H2O >=<Dihydroneopterin phosphate + Pyrophosphate_k1 | 2-Amino-4-hydroxy-6-(erythro-1,2,3-trihydroxypropyl)dihydropteridine triphosphate + H2O + Enzyme_GPR_188 -> Enzyme_GPR_188_complex | several | - | Empty_grRule_51 | -
IR04050_k1_rev: 2-Amino-4-hydroxy-6-(erythro-1,2,3-trihydroxypropyl)dihydropteridine triphosphate + H2O >=<Dihydroneopterin phosphate + Pyrophosphate_k1 | Enzyme_GPR_188_complex -> 2-Amino-4-hydroxy-6-(erythro-1,2,3-trihydroxypropyl)dihydropteridine triphosphate + H2O + Enzyme_GPR_188 | several | - | Empty_grRule_51 | -
Enzyme_GPR_188_Import_Export | Enzyme_GPR_188 -> | several | - | unknown gene | -
IR04050_k2: 2-Amino-4-hydroxy-6-(erythro-1,2,3-trihydroxypropyl)dihydropteridine triphosphate + H2O >=<Dihydroneopterin phosphate + Pyrophosphate_k2 | Enzyme_GPR_188_complex -> Pyrophosphate + Dihydroneopterin phosphate + H+ + Enzyme_GPR_188 | several | - | Empty_grRule_51 | -
Enzyme_GPR_189_Import_Export_rev: Enzyme GPR 189 Import Export | -> Enzyme_GPR_189 | several | - | unknown gene | -
Enzyme_GPR_190_Import_Export_rev: Enzyme GPR 190 Import Export | -> Enzyme_GPR_190 | several | - | unknown gene | -
Enzyme_GPR_191_Import_Export_rev: Enzyme GPR 191 Import Export | -> Enzyme_GPR_191 | several | - | unknown gene | -
Enzyme_GPR_192_Import_Export_rev: Enzyme GPR 192 Import Export | -> Enzyme_GPR_192 | several | - | unknown gene | -
Enzyme_GPR_193_Import_Export_rev: Enzyme GPR 193 Import Export | -> Enzyme_GPR_193 | several | - | unknown gene | -
Enzyme_GPR_194_Import_Export_rev: Enzyme GPR 194 Import Export | -> Enzyme_GPR_194 | several | - | unknown gene | -
Enzyme_GPR_195_Import_Export_rev: Enzyme GPR 195 Import Export | -> Enzyme_GPR_195 | several | - | unknown gene | -
Enzyme_GPR_196_Import_Export_rev: Enzyme GPR 196 Import Export | -> Enzyme_GPR_196 | several | - | unknown gene | -
Enzyme_GPR_197_Import_Export_rev: Enzyme GPR 197 Import Export | -> Enzyme_GPR_197 | several | - | unknown gene | -
RR08672_k1: CO2 transporter via diffusion_k1 | CO2[e] + Enzyme_GPR_197 -> Enzyme_GPR_197_complex | several | - | Empty_grRule_6 | -
RR08672_k1_rev: CO2 transporter via diffusion_k1 | Enzyme_GPR_197_complex -> CO2[e] + Enzyme_GPR_197 | several | - | Empty_grRule_6 | -
EX_EC0011_k1: EX EC0011_k1 | CO2[e] + Enzyme_GPR_231 -> Enzyme_GPR_231_complex | several | - | Empty_grRule_90 | -
EX_EC0011_k1_rev: EX EC0011_k1 | Enzyme_GPR_231_complex -> CO2[e] + Enzyme_GPR_231 | several | - | Empty_grRule_90 | -
EX_EC0011_k2_rev: EX EC0011_k2 | Enzyme_GPR_231 -> Enzyme_GPR_231_complex | several | - | Empty_grRule_90 | -
EX_EC0011_k2: EX EC0011_k2 | Enzyme_GPR_231_complex -> Enzyme_GPR_231 | several | - | Empty_grRule_90 | -
Enzyme_GPR_231_Import_Export | Enzyme_GPR_231 -> | several | - | unknown gene | -
RR08672_k2_rev: CO2 transporter via diffusion_k2 | CO2 + Enzyme_GPR_197 -> Enzyme_GPR_197_complex | several | - | Empty_grRule_6 | -
RR08672_k2: CO2 transporter via diffusion_k2 | Enzyme_GPR_197_complex -> CO2 + Enzyme_GPR_197 | several | - | Empty_grRule_6 | -
Enzyme_GPR_197_Import_Export | Enzyme_GPR_197 -> | several | - | unknown gene | -
Enzyme_GPR_198_Import_Export_rev: Enzyme GPR 198 Import Export | -> Enzyme_GPR_198 | several | - | unknown gene | -
Enzyme_GPR_199_Import_Export_rev: Enzyme GPR 199 Import Export | -> Enzyme_GPR_199 | several | - | unknown gene | -
Enzyme_GPR_200_Import_Export_rev: Enzyme GPR 200 Import Export | -> Enzyme_GPR_200 | several | - | unknown gene | -
Enzyme_GPR_201_Import_Export_rev: Enzyme GPR 201 Import Export | -> Enzyme_GPR_201 | several | - | unknown gene | -
Enzyme_GPR_202_Import_Export_rev: Enzyme GPR 202 Import Export | -> Enzyme_GPR_202 | several | - | unknown gene | -
Enzyme_GPR_203_Import_Export_rev: Enzyme GPR 203 Import Export | -> Enzyme_GPR_203 | several | - | unknown gene | -
Enzyme_GPR_204_Import_Export_rev: Enzyme GPR 204 Import Export | -> Enzyme_GPR_204 | several | - | unknown gene | -
Enzyme_GPR_205_Import_Export_rev: Enzyme GPR 205 Import Export | -> Enzyme_GPR_205 | several | - | unknown gene | -
Enzyme_GPR_206_Import_Export_rev: Enzyme GPR 206 Import Export | -> Enzyme_GPR_206 | several | - | unknown gene | -
Enzyme_GPR_207_Import_Export_rev: Enzyme GPR 207 Import Export | -> Enzyme_GPR_207 | several | - | unknown gene | -
Enzyme_GPR_208_Import_Export_rev: Enzyme GPR 208 Import Export | -> Enzyme_GPR_208 | several | - | unknown gene | -
Enzyme_GPR_209_Import_Export_rev: Enzyme GPR 209 Import Export | -> Enzyme_GPR_209 | several | - | unknown gene | -
Enzyme_GPR_210_Import_Export_rev: Enzyme GPR 210 Import Export | -> Enzyme_GPR_210 | several | - | unknown gene | -
Enzyme_GPR_211_Import_Export_rev: Enzyme GPR 211 Import Export | -> Enzyme_GPR_211 | several | - | unknown gene | -
Enzyme_GPR_212_Import_Export_rev: Enzyme GPR 212 Import Export | -> Enzyme_GPR_212 | several | - | unknown gene | -
Enzyme_GPR_213_Import_Export_rev: Enzyme GPR 213 Import Export | -> Enzyme_GPR_213 | several | - | unknown gene | -
Enzyme_GPR_214_Import_Export_rev: Enzyme GPR 214 Import Export | -> Enzyme_GPR_214 | several | - | unknown gene | -
Enzyme_GPR_215_Import_Export_rev: Enzyme GPR 215 Import Export | -> Enzyme_GPR_215 | several | - | unknown gene | -
Enzyme_GPR_216_Import_Export_rev: Enzyme GPR 216 Import Export | -> Enzyme_GPR_216 | several | - | unknown gene | -
Enzyme_GPR_217_Import_Export_rev: Enzyme GPR 217 Import Export | -> Enzyme_GPR_217 | several | - | unknown gene | -
Enzyme_GPR_218_Import_Export_rev: Enzyme GPR 218 Import Export | -> Enzyme_GPR_218 | several | - | unknown gene | -
Enzyme_GPR_219_Import_Export_rev: Enzyme GPR 219 Import Export | -> Enzyme_GPR_219 | several | - | unknown gene | -
Enzyme_GPR_220_Import_Export_rev: Enzyme GPR 220 Import Export | -> Enzyme_GPR_220 | several | - | unknown gene | -
Enzyme_GPR_221_Import_Export_rev: Enzyme GPR 221 Import Export | -> Enzyme_GPR_221 | several | - | unknown gene | -
Enzyme_GPR_222_Import_Export_rev: Enzyme GPR 222 Import Export | -> Enzyme_GPR_222 | several | - | unknown gene | -
Enzyme_GPR_223_Import_Export_rev: Enzyme GPR 223 Import Export | -> Enzyme_GPR_223 | several | - | unknown gene | -
EX_EC0129_k1: EX EC0129_k1 | L-Asparagine[e] + Enzyme_GPR_223 -> Enzyme_GPR_223_complex | several | - | Empty_grRule_83 | -
EX_EC0129_k1_rev: EX EC0129_k1 | Enzyme_GPR_223_complex -> L-Asparagine[e] + Enzyme_GPR_223 | several | - | Empty_grRule_83 | -
IR08659_k1: L-asparagine transport via ABC system_k1 | L-Asparagine[e] + H2O + ATP + Enzyme_GPR_354 -> Enzyme_GPR_354_complex | several | - | PP1297 | -
IR08659_k1_rev: L-asparagine transport via ABC system_k1 | Enzyme_GPR_354_complex -> L-Asparagine[e] + H2O + ATP + Enzyme_GPR_354 | several | - | PP1297 | -
Enzyme_GPR_354_Import_Export | Enzyme_GPR_354 -> | several | - | unknown gene | -
IR08659_k2: L-asparagine transport via ABC system_k2 | Enzyme_GPR_354_complex -> L-Asparagine + ADP + Orthophosphate + H+ + Enzyme_GPR_354 | several | - | PP1297 | -
EX_EC0129_k2_rev: EX EC0129_k2 | Enzyme_GPR_223 -> Enzyme_GPR_223_complex | several | - | Empty_grRule_83 | -
EX_EC0129_k2: EX EC0129_k2 | Enzyme_GPR_223_complex -> Enzyme_GPR_223 | several | - | Empty_grRule_83 | -
Enzyme_GPR_223_Import_Export | Enzyme_GPR_223 -> | several | - | unknown gene | -
Enzyme_GPR_224_Import_Export_rev: Enzyme GPR 224 Import Export | -> Enzyme_GPR_224 | several | - | unknown gene | -
Enzyme_GPR_225_Import_Export_rev: Enzyme GPR 225 Import Export | -> Enzyme_GPR_225 | several | - | unknown gene | -
Enzyme_GPR_226_Import_Export_rev: Enzyme GPR 226 Import Export | -> Enzyme_GPR_226 | several | - | unknown gene | -
Enzyme_GPR_227_Import_Export_rev: Enzyme GPR 227 Import Export | -> Enzyme_GPR_227 | several | - | unknown gene | -
EX_EC0957_k1: EX EC0957_k1 | NH4+[e] + Enzyme_GPR_227 -> Enzyme_GPR_227_complex | several | - | Empty_grRule_87 | -
EX_EC0957_k1_rev: EX EC0957_k1 | Enzyme_GPR_227_complex -> NH4+[e] + Enzyme_GPR_227 | several | - | Empty_grRule_87 | -
RR08678_k1: NH3t_k1 | NH4+[e] + Enzyme_GPR_435 -> Enzyme_GPR_435_complex | several | - | PP2106 or PP5233 | -
RR08678_k1_rev: NH3t_k1 | Enzyme_GPR_435_complex -> NH4+[e] + Enzyme_GPR_435 | several | - | PP2106 or PP5233 | -
RR08678_k2_rev: NH3t_k2 | NH4+ + Enzyme_GPR_435 -> Enzyme_GPR_435_complex | several | - | PP2106 or PP5233 | -
RR08678_k2: NH3t_k2 | Enzyme_GPR_435_complex -> NH4+ + Enzyme_GPR_435 | several | - | PP2106 or PP5233 | -
Enzyme_GPR_435_Import_Export | Enzyme_GPR_435 -> | several | - | unknown gene | -
EX_EC0957_k2_rev: EX EC0957_k2 | Enzyme_GPR_227 -> Enzyme_GPR_227_complex | several | - | Empty_grRule_87 | -
EX_EC0957_k2: EX EC0957_k2 | Enzyme_GPR_227_complex -> Enzyme_GPR_227 | several | - | Empty_grRule_87 | -
Enzyme_GPR_227_Import_Export | Enzyme_GPR_227 -> | several | - | unknown gene | -
Enzyme_GPR_228_Import_Export_rev: Enzyme GPR 228 Import Export | -> Enzyme_GPR_228 | several | - | unknown gene | -
Enzyme_GPR_229_Import_Export_rev: Enzyme GPR 229 Import Export | -> Enzyme_GPR_229 | several | - | unknown gene | -
Enzyme_GPR_230_Import_Export_rev: Enzyme GPR 230 Import Export | -> Enzyme_GPR_230 | several | - | unknown gene | -
Enzyme_GPR_231_Import_Export_rev: Enzyme GPR 231 Import Export | -> Enzyme_GPR_231 | several | - | unknown gene | -
Enzyme_GPR_232_Import_Export_rev: Enzyme GPR 232 Import Export | -> Enzyme_GPR_232 | several | - | unknown gene | -
Enzyme_GPR_233_Import_Export_rev: Enzyme GPR 233 Import Export | -> Enzyme_GPR_233 | several | - | unknown gene | -
Enzyme_GPR_234_Import_Export_rev: Enzyme GPR 234 Import Export | -> Enzyme_GPR_234 | several | - | unknown gene | -
Enzyme_GPR_235_Import_Export_rev: Enzyme GPR 235 Import Export | -> Enzyme_GPR_235 | several | - | unknown gene | -
Enzyme_GPR_236_Import_Export_rev: Enzyme GPR 236 Import Export | -> Enzyme_GPR_236 | several | - | unknown gene | -
Enzyme_GPR_237_Import_Export_rev: Enzyme GPR 237 Import Export | -> Enzyme_GPR_237 | several | - | unknown gene | -
Enzyme_GPR_238_Import_Export_rev: Enzyme GPR 238 Import Export | -> Enzyme_GPR_238 | several | - | unknown gene | -
Enzyme_GPR_239_Import_Export_rev: Enzyme GPR 239 Import Export | -> Enzyme_GPR_239 | several | - | unknown gene | -
Enzyme_GPR_240_Import_Export_rev: Enzyme GPR 240 Import Export | -> Enzyme_GPR_240 | several | - | unknown gene | -
Enzyme_GPR_241_Import_Export_rev: Enzyme GPR 241 Import Export | -> Enzyme_GPR_241 | several | - | unknown gene | -
Enzyme_GPR_242_Import_Export_rev: Enzyme GPR 242 Import Export | -> Enzyme_GPR_242 | several | - | unknown gene | -
Enzyme_GPR_243_Import_Export_rev: Enzyme GPR 243 Import Export | -> Enzyme_GPR_243 | several | - | unknown gene | -
Enzyme_GPR_244_Import_Export_rev: Enzyme GPR 244 Import Export | -> Enzyme_GPR_244 | several | - | unknown gene | -
Enzyme_GPR_245_Import_Export_rev: Enzyme GPR 245 Import Export | -> Enzyme_GPR_245 | several | - | unknown gene | -
Enzyme_GPR_246_Import_Export_rev: Enzyme GPR 246 Import Export | -> Enzyme_GPR_246 | several | - | unknown gene | -
Enzyme_GPR_247_Import_Export_rev: Enzyme GPR 247 Import Export | -> Enzyme_GPR_247 | several | - | unknown gene | -
Enzyme_GPR_248_Import_Export_rev: Enzyme GPR 248 Import Export | -> Enzyme_GPR_248 | several | - | unknown gene | -
Enzyme_GPR_249_Import_Export_rev: Enzyme GPR 249 Import Export | -> Enzyme_GPR_249 | several | - | unknown gene | -
Enzyme_GPR_250_Import_Export_rev: Enzyme GPR 250 Import Export | -> Enzyme_GPR_250 | several | - | unknown gene | -
Enzyme_GPR_251_Import_Export_rev: Enzyme GPR 251 Import Export | -> Enzyme_GPR_251 | several | - | unknown gene | -
Enzyme_GPR_252_Import_Export_rev: Enzyme GPR 252 Import Export | -> Enzyme_GPR_252 | several | - | unknown gene | -
Enzyme_GPR_253_Import_Export_rev: Enzyme GPR 253 Import Export | -> Enzyme_GPR_253 | several | - | unknown gene | -
Enzyme_GPR_254_Import_Export_rev: Enzyme GPR 254 Import Export | -> Enzyme_GPR_254 | several | - | unknown gene | -
Enzyme_GPR_255_Import_Export_rev: Enzyme GPR 255 Import Export | -> Enzyme_GPR_255 | several | - | unknown gene | -
Enzyme_GPR_256_Import_Export_rev: Enzyme GPR 256 Import Export | -> Enzyme_GPR_256 | several | - | unknown gene | -
Enzyme_GPR_257_Import_Export_rev: Enzyme GPR 257 Import Export | -> Enzyme_GPR_257 | several | - | unknown gene | -
Enzyme_GPR_258_Import_Export_rev: Enzyme GPR 258 Import Export | -> Enzyme_GPR_258 | several | - | unknown gene | -
Enzyme_GPR_259_Import_Export_rev: Enzyme GPR 259 Import Export | -> Enzyme_GPR_259 | several | - | unknown gene | -
Enzyme_GPR_260_Import_Export_rev: Enzyme GPR 260 Import Export | -> Enzyme_GPR_260 | several | - | unknown gene | -
Enzyme_GPR_261_Import_Export_rev: Enzyme GPR 261 Import Export | -> Enzyme_GPR_261 | several | - | unknown gene | -
Enzyme_GPR_262_Import_Export_rev: Enzyme GPR 262 Import Export | -> Enzyme_GPR_262 | several | - | unknown gene | -
Enzyme_GPR_263_Import_Export_rev: Enzyme GPR 263 Import Export | -> Enzyme_GPR_263 | several | - | unknown gene | -
Enzyme_GPR_264_Import_Export_rev: Enzyme GPR 264 Import Export | -> Enzyme_GPR_264 | several | - | unknown gene | -
Enzyme_GPR_265_Import_Export_rev: Enzyme GPR 265 Import Export | -> Enzyme_GPR_265 | several | - | unknown gene | -
Enzyme_GPR_266_Import_Export_rev: Enzyme GPR 266 Import Export | -> Enzyme_GPR_266 | several | - | unknown gene | -
Enzyme_GPR_267_Import_Export_rev: Enzyme GPR 267 Import Export | -> Enzyme_GPR_267 | several | - | unknown gene | -
Enzyme_GPR_268_Import_Export_rev: Enzyme GPR 268 Import Export | -> Enzyme_GPR_268 | several | - | unknown gene | -
Enzyme_GPR_269_Import_Export_rev: Enzyme GPR 269 Import Export | -> Enzyme_GPR_269 | several | - | unknown gene | -
Enzyme_GPR_270_Import_Export_rev: Enzyme GPR 270 Import Export | -> Enzyme_GPR_270 | several | - | unknown gene | -
Enzyme_GPR_271_Import_Export_rev: Enzyme GPR 271 Import Export | -> Enzyme_GPR_271 | several | - | unknown gene | -
Enzyme_GPR_272_Import_Export_rev: Enzyme GPR 272 Import Export | -> Enzyme_GPR_272 | several | - | unknown gene | -
Enzyme_GPR_273_Import_Export_rev: Enzyme GPR 273 Import Export | -> Enzyme_GPR_273 | several | - | unknown gene | -
Enzyme_GPR_274_Import_Export_rev: Enzyme GPR 274 Import Export | -> Enzyme_GPR_274 | several | - | unknown gene | -
Enzyme_GPR_275_Import_Export_rev: Enzyme GPR 275 Import Export | -> Enzyme_GPR_275 | several | - | unknown gene | -
Enzyme_GPR_276_Import_Export_rev: Enzyme GPR 276 Import Export | -> Enzyme_GPR_276 | several | - | unknown gene | -
Enzyme_GPR_277_Import_Export_rev: Enzyme GPR 277 Import Export | -> Enzyme_GPR_277 | several | - | unknown gene | -
Enzyme_GPR_278_Import_Export_rev: Enzyme GPR 278 Import Export | -> Enzyme_GPR_278 | several | - | unknown gene | -
Enzyme_GPR_279_Import_Export_rev: Enzyme GPR 279 Import Export | -> Enzyme_GPR_279 | several | - | unknown gene | -
Enzyme_GPR_280_Import_Export_rev: Enzyme GPR 280 Import Export | -> Enzyme_GPR_280 | several | - | unknown gene | -
Enzyme_GPR_281_Import_Export_rev: Enzyme GPR 281 Import Export | -> Enzyme_GPR_281 | several | - | unknown gene | -
Enzyme_GPR_282_Import_Export_rev: Enzyme GPR 282 Import Export | -> Enzyme_GPR_282 | several | - | unknown gene | -
Enzyme_GPR_283_Import_Export_rev: Enzyme GPR 283 Import Export | -> Enzyme_GPR_283 | several | - | unknown gene | -
Enzyme_GPR_284_Import_Export_rev: Enzyme GPR 284 Import Export | -> Enzyme_GPR_284 | several | - | unknown gene | -
Enzyme_GPR_285_Import_Export_rev: Enzyme GPR 285 Import Export | -> Enzyme_GPR_285 | several | - | unknown gene | -
Enzyme_GPR_286_Import_Export_rev: Enzyme GPR 286 Import Export | -> Enzyme_GPR_286 | several | - | unknown gene | -
Enzyme_GPR_287_Import_Export_rev: Enzyme GPR 287 Import Export | -> Enzyme_GPR_287 | several | - | unknown gene | -
Enzyme_GPR_288_Import_Export_rev: Enzyme GPR 288 Import Export | -> Enzyme_GPR_288 | several | - | unknown gene | -
IR00001_k1: Pyrophosphate phosphohydrolase_k1 | Pyrophosphate + H2O + Enzyme_GPR_288 -> Enzyme_GPR_288_complex | several | - | PP0538 | -
IR00001_k1_rev: Pyrophosphate phosphohydrolase_k1 | Enzyme_GPR_288_complex -> Pyrophosphate + H2O + Enzyme_GPR_288 | several | - | PP0538 | -
Enzyme_GPR_288_Import_Export | Enzyme_GPR_288 -> | several | - | unknown gene | -
IR00001_k2: Pyrophosphate phosphohydrolase_k2 | Enzyme_GPR_288_complex -> 2 Orthophosphate + H+ + Enzyme_GPR_288 | several | - | PP0538 | -
Enzyme_GPR_289_Import_Export_rev: Enzyme GPR 289 Import Export | -> Enzyme_GPR_289 | several | - | unknown gene | -
Enzyme_GPR_290_Import_Export_rev: Enzyme GPR 290 Import Export | -> Enzyme_GPR_290 | several | - | unknown gene | -
Enzyme_GPR_291_Import_Export_rev: Enzyme GPR 291 Import Export | -> Enzyme_GPR_291 | several | - | unknown gene | -
Enzyme_GPR_292_Import_Export_rev: Enzyme GPR 292 Import Export | -> Enzyme_GPR_292 | several | - | unknown gene | -
Enzyme_GPR_293_Import_Export_rev: Enzyme GPR 293 Import Export | -> Enzyme_GPR_293 | several | - | unknown gene | -
Enzyme_GPR_294_Import_Export_rev: Enzyme GPR 294 Import Export | -> Enzyme_GPR_294 | several | - | unknown gene | -
Enzyme_GPR_295_Import_Export_rev: Enzyme GPR 295 Import Export | -> Enzyme_GPR_295 | several | - | unknown gene | -
Enzyme_GPR_296_Import_Export_rev: Enzyme GPR 296 Import Export | -> Enzyme_GPR_296 | several | - | unknown gene | -
Enzyme_GPR_297_Import_Export_rev: Enzyme GPR 297 Import Export | -> Enzyme_GPR_297 | several | - | unknown gene | -
Enzyme_GPR_298_Import_Export_rev: Enzyme GPR 298 Import Export | -> Enzyme_GPR_298 | several | - | unknown gene | -
Enzyme_GPR_299_Import_Export_rev: Enzyme GPR 299 Import Export | -> Enzyme_GPR_299 | several | - | unknown gene | -
Enzyme_GPR_300_Import_Export_rev: Enzyme GPR 300 Import Export | -> Enzyme_GPR_300 | several | - | unknown gene | -
Enzyme_GPR_301_Import_Export_rev: Enzyme GPR 301 Import Export | -> Enzyme_GPR_301 | several | - | unknown gene | -
Enzyme_GPR_302_Import_Export_rev: Enzyme GPR 302 Import Export | -> Enzyme_GPR_302 | several | - | unknown gene | -
Enzyme_GPR_303_Import_Export_rev: Enzyme GPR 303 Import Export | -> Enzyme_GPR_303 | several | - | unknown gene | -
Enzyme_GPR_304_Import_Export_rev: Enzyme GPR 304 Import Export | -> Enzyme_GPR_304 | several | - | unknown gene | -
Enzyme_GPR_305_Import_Export_rev: Enzyme GPR 305 Import Export | -> Enzyme_GPR_305 | several | - | unknown gene | -
Enzyme_GPR_306_Import_Export_rev: Enzyme GPR 306 Import Export | -> Enzyme_GPR_306 | several | - | unknown gene | -
Enzyme_GPR_307_Import_Export_rev: Enzyme GPR 307 Import Export | -> Enzyme_GPR_307 | several | - | unknown gene | -
Enzyme_GPR_308_Import_Export_rev: Enzyme GPR 308 Import Export | -> Enzyme_GPR_308 | several | - | unknown gene | -
Enzyme_GPR_309_Import_Export_rev: Enzyme GPR 309 Import Export | -> Enzyme_GPR_309 | several | - | unknown gene | -
Enzyme_GPR_310_Import_Export_rev: Enzyme GPR 310 Import Export | -> Enzyme_GPR_310 | several | - | unknown gene | -
Enzyme_GPR_311_Import_Export_rev: Enzyme GPR 311 Import Export | -> Enzyme_GPR_311 | several | - | unknown gene | -
Enzyme_GPR_312_Import_Export_rev: Enzyme GPR 312 Import Export | -> Enzyme_GPR_312 | several | - | unknown gene | -
IR08596_k1: CYTBO3_k1 | 2 Ubiquinol-8 + Oxygen + 5 H+ + Enzyme_GPR_312 -> Enzyme_GPR_312_complex | several | - | PP0812 and PP0813 and PP0814 and PP0815 and PP0816 | -
IR08596_k1_rev: CYTBO3_k1 | Enzyme_GPR_312_complex -> 2 Ubiquinol-8 + Oxygen + 5 H+ + Enzyme_GPR_312 | several | - | PP0812 and PP0813 and PP0814 and PP0815 and PP0816 | -
Enzyme_GPR_312_Import_Export | Enzyme_GPR_312 -> | several | - | unknown gene | -
IR08596_k2: CYTBO3_k2 | Enzyme_GPR_312_complex -> 5 H+[e] + 2 H2O + 2 Ubiquinone-8 + Enzyme_GPR_312 | several | - | PP0812 and PP0813 and PP0814 and PP0815 and PP0816 | -
Enzyme_GPR_313_Import_Export_rev: Enzyme GPR 313 Import Export | -> Enzyme_GPR_313 | several | - | unknown gene | -
Enzyme_GPR_314_Import_Export_rev: Enzyme GPR 314 Import Export | -> Enzyme_GPR_314 | several | - | unknown gene | -
Enzyme_GPR_315_Import_Export_rev: Enzyme GPR 315 Import Export | -> Enzyme_GPR_315 | several | - | unknown gene | -
Enzyme_GPR_316_Import_Export_rev: Enzyme GPR 316 Import Export | -> Enzyme_GPR_316 | several | - | unknown gene | -
Enzyme_GPR_317_Import_Export_rev: Enzyme GPR 317 Import Export | -> Enzyme_GPR_317 | several | - | unknown gene | -
Enzyme_GPR_318_Import_Export_rev: Enzyme GPR 318 Import Export | -> Enzyme_GPR_318 | several | - | unknown gene | -
Enzyme_GPR_319_Import_Export_rev: Enzyme GPR 319 Import Export | -> Enzyme_GPR_319 | several | - | unknown gene | -
Enzyme_GPR_320_Import_Export_rev: Enzyme GPR 320 Import Export | -> Enzyme_GPR_320 | several | - | unknown gene | -
Enzyme_GPR_321_Import_Export_rev: Enzyme GPR 321 Import Export | -> Enzyme_GPR_321 | several | - | unknown gene | -
Enzyme_GPR_322_Import_Export_rev: Enzyme GPR 322 Import Export | -> Enzyme_GPR_322 | several | - | unknown gene | -
Enzyme_GPR_323_Import_Export_rev: Enzyme GPR 323 Import Export | -> Enzyme_GPR_323 | several | - | unknown gene | -
Enzyme_GPR_324_Import_Export_rev: Enzyme GPR 324 Import Export | -> Enzyme_GPR_324 | several | - | unknown gene | -
Enzyme_GPR_325_Import_Export_rev: Enzyme GPR 325 Import Export | -> Enzyme_GPR_325 | several | - | unknown gene | -
Enzyme_GPR_326_Import_Export_rev: Enzyme GPR 326 Import Export | -> Enzyme_GPR_326 | several | - | unknown gene | -
Enzyme_GPR_327_Import_Export_rev: Enzyme GPR 327 Import Export | -> Enzyme_GPR_327 | several | - | unknown gene | -
Enzyme_GPR_328_Import_Export_rev: Enzyme GPR 328 Import Export | -> Enzyme_GPR_328 | several | - | unknown gene | -
Enzyme_GPR_329_Import_Export_rev: Enzyme GPR 329 Import Export | -> Enzyme_GPR_329 | several | - | unknown gene | -
Enzyme_GPR_330_Import_Export_rev: Enzyme GPR 330 Import Export | -> Enzyme_GPR_330 | several | - | unknown gene | -
Enzyme_GPR_331_Import_Export_rev: Enzyme GPR 331 Import Export | -> Enzyme_GPR_331 | several | - | unknown gene | -
Enzyme_GPR_332_Import_Export_rev: Enzyme GPR 332 Import Export | -> Enzyme_GPR_332 | several | - | unknown gene | -
Enzyme_GPR_333_Import_Export_rev: Enzyme GPR 333 Import Export | -> Enzyme_GPR_333 | several | - | unknown gene | -
Enzyme_GPR_334_Import_Export_rev: Enzyme GPR 334 Import Export | -> Enzyme_GPR_334 | several | - | unknown gene | -
Enzyme_GPR_335_Import_Export_rev: Enzyme GPR 335 Import Export | -> Enzyme_GPR_335 | several | - | unknown gene | -
Enzyme_GPR_336_Import_Export_rev: Enzyme GPR 336 Import Export | -> Enzyme_GPR_336 | several | - | unknown gene | -
Enzyme_GPR_337_Import_Export_rev: Enzyme GPR 337 Import Export | -> Enzyme_GPR_337 | several | - | unknown gene | -
Enzyme_GPR_338_Import_Export_rev: Enzyme GPR 338 Import Export | -> Enzyme_GPR_338 | several | - | unknown gene | -
Enzyme_GPR_339_Import_Export_rev: Enzyme GPR 339 Import Export | -> Enzyme_GPR_339 | several | - | unknown gene | -
Enzyme_GPR_340_Import_Export_rev: Enzyme GPR 340 Import Export | -> Enzyme_GPR_340 | several | - | unknown gene | -
Enzyme_GPR_341_Import_Export_rev: Enzyme GPR 341 Import Export | -> Enzyme_GPR_341 | several | - | unknown gene | -
Enzyme_GPR_342_Import_Export_rev: Enzyme GPR 342 Import Export | -> Enzyme_GPR_342 | several | - | unknown gene | -
Enzyme_GPR_343_Import_Export_rev: Enzyme GPR 343 Import Export | -> Enzyme_GPR_343 | several | - | unknown gene | -
Enzyme_GPR_344_Import_Export_rev: Enzyme GPR 344 Import Export | -> Enzyme_GPR_344 | several | - | unknown gene | -
Enzyme_GPR_345_Import_Export_rev: Enzyme GPR 345 Import Export | -> Enzyme_GPR_345 | several | - | unknown gene | -
Enzyme_GPR_346_Import_Export_rev: Enzyme GPR 346 Import Export | -> Enzyme_GPR_346 | several | - | unknown gene | -
Enzyme_GPR_347_Import_Export_rev: Enzyme GPR 347 Import Export | -> Enzyme_GPR_347 | several | - | unknown gene | -
Enzyme_GPR_348_Import_Export_rev: Enzyme GPR 348 Import Export | -> Enzyme_GPR_348 | several | - | unknown gene | -
Enzyme_GPR_349_Import_Export_rev: Enzyme GPR 349 Import Export | -> Enzyme_GPR_349 | several | - | unknown gene | -
Enzyme_GPR_350_Import_Export_rev: Enzyme GPR 350 Import Export | -> Enzyme_GPR_350 | several | - | unknown gene | -
Enzyme_GPR_351_Import_Export_rev: Enzyme GPR 351 Import Export | -> Enzyme_GPR_351 | several | - | unknown gene | -
Enzyme_GPR_352_Import_Export_rev: Enzyme GPR 352 Import Export | -> Enzyme_GPR_352 | several | - | unknown gene | -
Enzyme_GPR_353_Import_Export_rev: Enzyme GPR 353 Import Export | -> Enzyme_GPR_353 | several | - | unknown gene | -
Enzyme_GPR_354_Import_Export_rev: Enzyme GPR 354 Import Export | -> Enzyme_GPR_354 | several | - | unknown gene | -